One subsystem of Nostoc-punctiforme (paromita98/RECONSTRUCTION-OF-GENOME-SCALE-METABOLIC-MODEL), a genome-scale metabolic model of Nostoc punctiforme: 3 reactions and 3 genes.

- H+ + NADH + Maleylacetate → NAD + 3-Oxoadipate in the cytosol. 3-oxoadipate:NAD+ oxidoreductase (EC 1.3.1.32), encoded by NC_010628_1_1438454_1439893 or NC_010628_1_5750483_5749086 or NC_010628_1_6551377_6552798.
- H+ + NADPH + Maleylacetate → NADP + 3-Oxoadipate in the cytosol. 3-oxoadipate:NADP+ oxidoreductase (EC 1.3.1.32), encoded by NC_010628_1_1438454_1439893 or NC_010628_1_5750483_5749086 or NC_010628_1_6551377_6552798.
- H+ + NADH + 5-Methylmaleylacetate → NAD + 2-Methyl-3-oxoadipate in the cytosol. maleylacetate reductase (EC 1.3.1.32), encoded by NC_010628_1_1438454_1439893 or NC_010628_1_5750483_5749086 or NC_010628_1_6551377_6552798.

Subsystem: gamma-resorcylate degradation I